# Cardiolipin Biosynthesis CL(i-12:0/17:0/i-20:0/a-21:0) (SMP0665317)

Organism: Rattus norvegicus
Category: Metabolite Pathway / Metabolic
Propagated by homology from SMP0224807

## Description
Cardiolipin (CL) is an important component of the inner mitochondrial membrane where it constitutes about 20% of the total lipid composition. It is essential for the optimal function of numerous enzymes that are involved in mitochondrial energy metabolism (Wikipedia). Cardiolipin biosynthesis occurs mainly in the mitochondria, but there also exists an alternative synthesis route for CDP-diacylglycerol that takes place in the endoplasmic reticulum. This second route may supplement this pathway. All membrane-localized enzymes are coloured dark green in the image. First, dihydroxyacetone phosphate (or glycerone phosphate) from glycolysis is used by the cytosolic enzyme glycerol-3-phosphate dehydrogenase [NAD(+)] to synthesize sn-glycerol 3-phosphate. Second, the mitochondrial outer membrane enzyme glycerol-3-phosphate acyltransferase esterifies an acyl-group to the sn-1 position of sn-glycerol 3-phosphate to form 1-acyl-sn-glycerol 3-phosphate (lysophosphatidic acid or LPA). Third, the enzyme 1-acyl-sn-glycerol-3-phosphate acyltransferase converts LPA into phosphatidic acid (PA or 1,2-diacyl-sn-glycerol 3-phosphate) by esterifying an acyl-group to the sn-2 position of the glycerol backbone. PA is then transferred to the inner mitochondrial membrane to continue cardiolipin synthesis. Fourth, magnesium-dependent phosphatidate cytidylyltransferase catalyzes the conversion of PA into CDP-diacylglycerol. Fifth, CDP-diacylglycerol--glycerol-3-phosphate 3-phosphatidyltransferase synthesizes phosphatidylglycerophosphate (PGP). Sixth, phosphatidylglycerophosphatase and protein-tyrosine phosphatase dephosphorylates PGP to form phosphatidylglycerol (PG). Last, cardiolipin synthase catalyzes the synthesis of cardiolipin by transferring a phosphatidyl group from a second CDP-diacylglycerol to PG. It requires a divalent metal cation cofactor.

## References
PMID 15057822, PMID 22673903, PMID 15489334, PMID 15632090